One subsystem of C_symbiosum (DriesClose/Validation-PaRMMoSaHN), a genome-scale metabolic model of an organism or community that the file does not name: 3 reactions and 1 gene.

1. S-Adenosyl-L-methionine:uroporphyrin-III C-methyltransferase, EC 2.1.1.107
   2 S-Adenosyl-L-methionine + UroporphyrinogenIII <=> H+ + 2 S-Adenosyl-homocysteine + Precorrin 2  (cytosol)
   Genes: NOEMGP_03065

2. S-adenosyl-L-methionine:uroporphyrinogen-III C-methyltransferase, EC 2.1.1.107
   S-Adenosyl-L-methionine + UroporphyrinogenIII <=> H+ + S-Adenosyl-homocysteine + Precorrin 1  (cytosol)
   Genes: NOEMGP_03065

3. S-adenosyl-L-methionine:precorrin-1 C-methyltransferase, EC 2.1.1.107
   S-Adenosyl-L-methionine + Precorrin 1 <=> S-Adenosyl-homocysteine + Precorrin 2  (cytosol)
   Genes: NOEMGP_03065

Subsystem: factor 430 biosynthesis